Propanoate metabolism in Comamonas testosteroni S44
Subsystem of AGORA2 Comamonas testosteroni S44, a genome-scale metabolic model of Comamonas testosteroni S44, version 2.01. It holds 12 reactions and 37 genes.

1. Acetoacetyl Coenzyme A:Acetate Coa-Transferase, EC 6.2.1.16
   Acetoacetate + ATP + CoA -> Acetoacetyl-CoA + AMP + Diphosphate  (cytosol)
   Genes: (CTS44_RS19275 or CTS44_RS01650 or CTS44_RS21195) or (unknown gene and (CTS44_RS15035 or CTS44_RS05650 or CTS44_RS05250 or CTS44_RS10765 or CTS44_RS09350 or CTS44_RS24460 or CTS44_RS23540 or CTS44_RS22795 or CTS44_RS18535 or CTS44_RS01650 or CTS44_RS24655 or CTS44_RS01280 or CTS44_RS02890 or CTS44_RS06355 or CTS44_RS24360 or CTS44_RS12760 or CTS44_RS21835 or CTS44_RS21365 or CTS44_RS08780 or CTS44_RS18950 or CTS44_RS17295 or CTS44_RS09260))

2. Methylmalonyl-CoA mutase, EC 5.4.99.2
   Succinyl-CoA <-> (R)-methylmalonyl-CoA(5-)  (cytosol)
   Genes: CTS44_RS09365

3. methylmalonyl-CoA epimerase, EC 5.1.99.1
   (R)-methylmalonyl-CoA(5-) <-> (S)-methylmalonyl-CoA(5-)  (cytosol)
   Genes: CTS44_RS09390

4. Acetate Coenzyme A Ligase (ADP-Forming), EC 6.2.1.13
   ATP + CoA + Propionate -> ADP + phosphate + Propanoyl-CoA  (cytosol)
   Genes: CTS44_RS15310 and CTS44_RS00220

5. 2-Methylcitrate Synthase, EC 2.3.3.5
   H2O + Oxaloacetate + Propanoyl-CoA -> 2-methylcitrate(3-) + CoA + H+  (cytosol)
   Genes: CTS44_RS24815

6. 2-methylcitrate dehydratase, EC 4.2.1.79
   2-methylcitrate(3-) -> (Z)-but-2-ene-1,2,3-tricarboxylate + H2O  (cytosol)
   Genes: CTS44_RS24825

7. 2-Methylisocitrate Dehydratase, EC 4.2.1.99
   (Z)-but-2-ene-1,2,3-tricarboxylate + H2O <-> (2S,3R)-3-hydroxybutane-1,2,3-tricarboxylate  (cytosol)
   Genes: CTS44_RS06160 or CTS44_RS07095

8. methylisocitrate lyase, EC 4.1.3.30
   (2S,3R)-3-hydroxybutane-1,2,3-tricarboxylate <-> Pyruvate + Succinate  (cytosol)

9. Propionyl-CoA carboxylase, EC 6.4.1.3
   ATP + Bicarbonate + Propanoyl-CoA -> ADP + H+ + (S)-methylmalonyl-CoA(5-) + phosphate  (cytosol)
   Genes: CTS44_RS09380 or CTS44_RS09375

10. Phosphate acetyltransferase, EC 2.3.1.8
   phosphate + Propanoyl-CoA -> CoA + Propanoyl phosphate  (cytosol)
   Genes: CTS44_RS15420 or CTS44_RS04075

11. Propionate kinase, EC 2.7.2.1
   ADP + Propanoyl phosphate <-> ATP + Propionate  (cytosol)
   Genes: CTS44_RS15415

12. Acetyl Coenzyme A Synthase (Propionate), EC 6.2.1.17
   ATP + CoA + Propionate -> AMP + Propanoyl-CoA + Diphosphate  (cytosol)
   Genes: CTS44_RS15310